Renz2020 - GEM of Human alveolar macrophage with SARS-CoV-2 (MSBIDynamics/HMPV-Host-VBOF): genome-scale metabolic model of an organism or community that the file does not name
File iAB_AMO1410_SARS-CoV-2.xml in the GitHub repository MSBIDynamics/HMPV-Host-VBOF.
Background: The novel coronavirus (SARS-CoV-2) currently spreads worldwide, causing the disease COVID-19. The number of infections increases daily, without any approved antiviral therapy. The recently released viral nucleotide sequence enables the identification of therapeutic targets, e.g., by analyzing integrated human-virus metabolic models. Investigations of changed metabolic processes after virus infections and the effect of knock-outs on the host and the virus can reveal new potential targets. Results: We generated an integrated host-virus genome-scale metabolic model of human alveolar macrophages and SARS-CoV-2. Analyses of stoichiometric and metabolic changes between uninfected and infected host cells using flux balance analysis (FBA) highlighted the different requirements of host and virus. Conclusion: Consequently, alterations in the metabolism can have different effects on host and virus, leading to potential antiviral targets. One of these potential targets is guanylate kinase (GK1). In FBA analyses, the knock-out of the guanylate kinase decreased the growth of the virus to zero, while not affecting the host. As GK1 inhibitors are described in the literature, its potential therapeutic effect for SARS-CoV-2 infections needs to be verified in in-vitro experiments.

The model has 3394 reactions, 2572 metabolites and 0 genes. Metabolites by compartment: cytoplasm 896, extracellular 383, mitochondrion 373, Golgi 267, lysosome 216, endoplasmic_reticulum 216, peroxisome 128, nucleus 93.
The model file names no subsystems; reactions are grouped by the subsystem or pathway that their identifiers have in BiGG, VMH, KEGG or MetaCyc, so a group may be only a fragment of its pathway.

Subsystems (reactions, genes):
- Transport, extracellular: 474, 0
- Exchange and demand reactions: 286, 0
- Transport, Mitochondrial: 170, 0
- Exchange/demand reaction: 124, 0
- N-Glycan biosynthesis: 108, 0
- Carnitine shuttle: 107, 0
- Transport, Endoplasmic Reticular: 91, 0
- Nucleotides: 91, 0
- Reactions with no subsystem: 76, 0
- Transport, Peroxisomal: 71, 0
- Transport, Lysosomal: 69, 0
- Transport, Golgi Apparatus: 69, 0
- Nucleotide Salvage Pathway: 63, 0
- Sphingolipid metabolism: 62, 0
- Keratan sulfate degradation: 60, 0
- Transport, Nuclear: 59, 0
- Keratan sulfate biosynthesis: 59, 0
- Inositol phosphate metabolism: 58, 0
- Transport: 50, 0
- Glycerophospholipid metabolism: 46, 0
- Chondroitin / heparan sulfate biosynthesis: 44, 0
- R Group Synthesis: 42, 0
- Steroid Metabolism: 40, 0
- Blood Group Biosynthesis: 39, 0
- Tryptophan metabolism: 35, 0
- Folate Metabolism: 31, 0
- Arginine and proline metabolism: 30, 0
- Cholesterol metabolism: 30, 0
- Fatty acid oxidation: 30, 0
- VITAMIN A METABOLISM: 29, 0
- Valine, leucine, and isoleucine metabolism: 28, 0
- Bile Acid Biosynthesis: 28, 0
- Fatty acid activation: 28, 0
- Glycosylphosphatidylinositol (GPI)-anchor biosynthesis: 27, 0
- Heparan sulfate degradation: 27, 0
- Cofactor and Prosthetic Group Biosynthesis: 26, 0
- Chondroitin sulfate degradation: 26, 0
- Tyrosine metabolism: 25, 0
- Alternate Carbon Metabolism: 25, 0
- Fatty Acid Metabolism: 22, 0
- Glycolysis / Gluconeogenesis: 22, 0
- Pyruvate metabolism: 21, 0
- EICOSANOID METABOLISM: 21, 0
- Fatty acid elongation: 21, 0
- Fatty acid oxidation, peroxisome: 19, 0
- Starch and sucrose metabolism: 17, 0
- Cysteine Metabolism: 16, 0
- Citric Acid Cycle: 16, 0
- Urea cycle/amino group metabolism: 16, 0
- NAD Metabolism: 16, 0
- Purine and Pyrimidine Biosynthesis: 15, 0
- N-Glycan Degradation: 15, 0
- Glycine, serine and threonine metabolism: 15, 0
- Lysine metabolism: 14, 0
- Ubiquinone Biosynthesis: 14, 0
- Purine metabolism: 13, 0
- Triacylglycerol Synthesis: 13, 0
- Ascorbate and aldarate metabolism: 13, 0
- Pentose phosphate pathway: 12, 0
- Histidine metabolism: 12, 0
- Aminosugar metabolism: 11, 0
- Selenoamino acid metabolism: 11, 0
- Fructose and mannose metabolism: 10, 0
- Nucleic acid degradation: 9, 0
- Pentose and glucuronate interconversions: 9, 0
- Vitamin D: 8, 0
- Glutamate metabolism: 8, 0
- Glutathione metabolism: 8, 0
- Tetrahydrobiopterin: 8, 0
- Galactose metabolism: 8, 0
- beta-Alanine metabolism: 7, 0
- Alanine and Aspartate Metabolism: 7, 0
- Steroid biosynthesis: 7, 0
- O-Glycan biosynthesis: 7, 0
- Cell Envelope Biosynthesis: 7, 0
- Propanoate metabolism: 6, 0
- CYP Metabolism: 6, 0
- Biotin metabolism: 6, 0
- Limonene and pinene degradation: 6, 0
- ROS Detoxification: 6, 0
- Pyrimidine metabolism: 6, 0
- Methylglyoxal Metabolism: 5, 0
- Oxidative Phosphorylation: 5, 0
- Methionine Metabolism: 5, 0
- Glyoxylate and dicarboxylate metabolism: 5, 0
- Glycine and Serine Metabolism: 5, 0
- Hyaluronan metabolism: 5, 0
- Thiamine metabolism: 5, 0
- Pyrimidine catabolism: 4, 0
- Membrane Lipid Metabolism: 4, 0
- CoA Catabolism: 4, 0
- Fatty acid synthesis: 4, 0
- C5-Branched dibasic acid metabolism: 4, 0
- Butanoate metabolism: 3, 0
- Tyrosine, Tryptophan, and Phenylalanine Metabolism: 3, 0
- Alkaloid biosynthesis II: 3, 0
- Taurine and hypotaurine metabolism: 3, 0
- D-Alanine metabolism: 3, 0
- Anaplerotic Reactions: 3, 0
- Vitamin B6 metabolism: 3, 0
- Phenylalanine metabolism: 3, 0
- Aminosugars metabolism: 2, 0
- Methionine and cysteine metabolism: 2, 0
- Heme Degradation: 2, 0
- Vitamin B12 metabolism: 2, 0
- Transport, Glycosomal: 2, 0
- CoA Biosynthesis: 2, 0
- (aminomethyl)phosphonate degradation: 2, 0
- Murein Recycling: 1, 0
- IMP Biosynthesis: 1, 0
- Nucleotide Metabolism: 1, 0
- Pyrimidine Biosynthesis: 1, 0
- Heme Biosynthesis: 1, 0
- Proline Metabolism: 1, 0
- Glyoxylate Metabolism: 1, 0
- Nitrogen metabolism: 1, 0
- Tyr, Phe, Trp Biosynthesis: 1, 0
- Purine synthesis: 1, 0
- COA SYNTHESIS: 1, 0
- Threonine and Lysine Metabolism: 1, 0
- Nucleotide sugar metabolism: 1, 0
- Purine catabolism: 1, 0

Biomass reaction BIOMASS_mac: 0.396559 ala-L + 0.0114991 Lysophosphatidic acid (homo sapiens) + 0.0486641 AMP + 0.325725 arg-L + 0.215408 asn-L + 0.282759 asp-L + 25.1735 ATP + 0.020931 Chsterol c + 0.0423732 CMP + 0.127154 cys-L + 0.0036682 Diacylglycerol (homo sapiens) + 0.0214953 DAMP + 0.0149374 DCMP + 0.0149374 DGMP + 0.0214953 DTMP + 0.280437 gln-L + 0.424429 glu-L + 0.366948 Glycine + 0.528028 Glycogen, structure 2 (glycogenin-1,6-{7[1,4-Glc], 4[1,4-Glc]}) + 0.0437109 GMP + 25.1735 H2O + 0.00485078 Hexadecanoate (n-C16:0) + 0.00122229 Hexadecenoate (n-C16:1) + 0.153863 his-L + 0.259535 ile-L + 0.580614 leu-L + 0.351852 lys-L + 0.126574 met-L + 0.00473671 Octadecanoate (n-C18:0) + 0.00385312 Octadecenoate (n-C18:1) + 0.00374169 Phosphatidylinositol (homo sapiens) + 0.0315271 Phosphatidylcholine (homo sapiens) + 0.0211071 Phosphatidylethanolamine (homo sapiens) + 0.00891802 Phosphatidylglycerol (homo sapiens) + 0.214247 phe-L + 0.346627 pro-L + 0.00102465 Phosphatidylserine (homo sapiens) + 0.476684 ser-L + 0.00704971 Sphingomyelin (homo sapiens) + 0.00274244 Triacylglycerol (homo sapiens) + 0.303661 thr-L + 0.0696737 trp-L + 0.00136164 Tetradecanoate (n-C14:0) + 0.156185 tyr-L + 0.0460248 UMP + 0.347207 val-L => 25.1735 ADP + 25.1735 H+ + 25.1735 Phosphate